De Novo Triacylglycerol Biosynthesis TG(i-20:0/16:0/i-14:0) (SMP0103788, PW104828)

Organism: Mus musculus
Category: Metabolic
Propagated by homology from PW040906

Reactions and transport
1. NADH + Dihydroxyacetone phosphate + Hydrogen Ion => NAD + Glycerol 3-phosphate; catalysed by Glycerol-3-phosphate dehydrogenase [NAD(+)], cytoplasmic (Gpd1)
2. Isoeicosanoyl-CoA + Glycerol 3-phosphate => Coenzyme A + LPA(i-20:0/0:0); catalysed by Glycerol-3-phosphate acyltransferase 1, mitochondrial (Gpam)
3. Transport: LPA(i-20:0/0:0) [Mitochondrial Outer Membrane] => LPA(i-20:0/0:0) [Endoplasmic Reticulum Membrane]
4. LPA(i-20:0/0:0) + Palmityl-CoA => Coenzyme A + PA(i-20:0/16:0); catalysed by 1-acyl-sn-glycerol-3-phosphate acyltransferase beta (Agpat2)
5. PA(i-20:0/16:0) + Water => DG(i-20:0/16:0/0:0) + Phosphate; catalysed by Phosphatidate phosphatase LPIN1 (Lpin1)
6. Isotetradecanoyl-CoA + DG(i-20:0/16:0/0:0) => Coenzyme A + TG(i-20:0/16:0/i-14:0); catalysed by Diacylglycerol O-acyltransferase 1 (Dgat1)

Linked pathways
Glycolysis via Dihydroxyacetone phosphate

Proteins
Diacylglycerol O-acyltransferase 1 (Dgat1, Q9Z2A7); Glycerol-3-phosphate acyltransferase 1, mitochondrial (Gpam, Q61586); Phosphatidate phosphatase LPIN1 (Lpin1, Q91ZP3); 1-acyl-sn-glycerol-3-phosphate acyltransferase beta (Agpat2, Q8K3K7); Glycerol-3-phosphate dehydrogenase [NAD(+)], cytoplasmic (Gpd1, P13707)

Metabolites
Coenzyme A; DG(i-20:0/16:0/0:0); Dihydroxyacetone phosphate; Glycerol 3-phosphate; Hydrogen Ion; Isoeicosanoyl-CoA; Isotetradecanoyl-CoA; LPA(i-20:0/0:0); NAD; NADH; PA(i-20:0/16:0); Palmityl-CoA; Phosphate; TG(i-20:0/16:0/i-14:0); Water

Description
A triglyceride (TG, triacylglycerol, TAG, or triacylglyceride) is an ester derived from glycerol and three fatty acids. Triglycerides are the main constituents of body fat in humans and other animals, as well as vegetable fat. They are also present in the blood to enable the bidirectional transference of adipose fat and blood glucose from the liver, and are a major component of human skin oils (Wikipedia). De novo biosynthesis of triglycerides is also known as the phosphatidic acid pathway, and it is mainly associated with the liver and adipose tissue. All membrane-localized enzymes are coloured dark green in the image. First, dihydroxyacetone phosphate (or glycerone phosphate) from glycolysis is used by the cytosolic enzyme glycerol-3-phosphate dehydrogenase [NAD(+)] to synthesize sn-glycerol 3-phosphate. Second, the mitochondrial outer membrane enzyme glycerol-3-phosphate acyltransferase esterifies an acyl-group to the sn-1 position of sn-glycerol 3-phosphate to form 1-acyl-sn-glycerol 3-phosphate (lysophosphatidic acid or LPA). The next three steps are localized to the endoplasmic reticulum membrane. The enzyme 1-acyl-sn-glycerol-3-phosphate acyltransferase converts LPA into phosphatidic acid (1,2-diacyl-sn-glycerol 3-phosphate) by esterifying an acyl-group to the sn-2 position of the glycerol backbone. Next, magnesium-dependent phosphatidate phosphatase catalyzes the conversion of phosphatidic acid into diacylglycerol. Last, the enzyme diacylglycerol O-acyltransferase synthesizes triacylglycerol from diacylglycerol and a fatty acyl-CoA.

References
PMID 8944226